# Phenylalanine, tyrosine and tryptophan biosynthesis - Campylobacter fetus subsp. venerealis 97/608
KEGG pathway cfx00400
Organism: Campylobacter fetus subsp. venerealis 97/608 (Prokaryotes > Bacteria > Campylobacterota > Campylobacter)
Genes are placed on KEGG's reference pathway by orthology. The organism may not use every step.
Class: Metabolism > Amino acid metabolism

[Shikimate pathway, phosphoenolpyruvate + erythrose-4P => chorismate (module M00022, complete in this genome)]
1. Phosphoenolpyruvate + D-Erythrose 4-phosphate => 2-Dehydro-3-deoxy-D-arabino-heptonate 7-phosphate. Phosphoenolpyruvate + D-Erythrose 4-phosphate + H2O <=> 2-Dehydro-3-deoxy-D-arabino-heptonate 7-phosphate + Orthophosphate (R01826, EC 2.5.1.54). Catalysed by 3-deoxy-7-phosphoheptulonate synthase: aroG (CFV97608_0679).
2. 2-Dehydro-3-deoxy-D-arabino-heptonate 7-phosphate => 3-Dehydroquinate. 2-Dehydro-3-deoxy-D-arabino-heptonate 7-phosphate <=> 3-Dehydroquinate + Orthophosphate (R03083, EC 4.2.3.4). Catalysed by 3-dehydroquinate synthase: aroB (CFV97608_0919).
3. 3-Dehydroquinate <=> 3-Dehydroshikimate. 3-Dehydroquinate <=> 3-Dehydroshikimate + H2O (R03084, EC 4.2.1.10). Catalysed by 3-dehydroquinate dehydratase II: aroD (CFV97608_1639).
4. 3-Dehydroshikimate <=> Shikimate. Shikimate + NADP+ <=> 3-Dehydroshikimate + NADPH + H+ (R02413, EC 1.1.1.25). Catalysed by shikimate dehydrogenase: aroE (CFV97608_1190).
5. Shikimate => Shikimate 3-phosphate. ATP + Shikimate <=> ADP + Shikimate 3-phosphate (R02412, EC 2.7.1.71). Catalysed by shikimate kinase: aroK (CFV97608_1480).
6. Shikimate 3-phosphate <=> 5-O-(1-Carboxyvinyl)-3-phosphoshikimate. Phosphoenolpyruvate + Shikimate 3-phosphate <=> Orthophosphate + 5-O-(1-Carboxyvinyl)-3-phosphoshikimate (R03460, EC 2.5.1.19). Catalysed by 3-phosphoshikimate 1-carboxyvinyltransferase: aroA (CFV97608_1403).
7. 5-O-(1-Carboxyvinyl)-3-phosphoshikimate => Chorismate. 5-O-(1-Carboxyvinyl)-3-phosphoshikimate <=> Chorismate + Orthophosphate (R01714, EC 4.2.3.5). Catalysed by chorismate synthase: aroC (CFV97608_1864).

[Tryptophan biosynthesis, chorismate => tryptophan (module M00023, complete in this genome)]
1. Chorismate => Anthranilate. Chorismate + Ammonia <=> Anthranilate + Pyruvate + H2O (R00985, EC 4.1.3.27). Catalysed by anthranilate synthase component I: trpE (CFV97608_0350); anthranilate synthase/phosphoribosyltransferase: trpDG (CFV97608_0351). Alternatively: Chorismate + L-Glutamine <=> Anthranilate + Pyruvate + L-Glutamate (R00986, EC 4.1.3.27). Catalysed by anthranilate synthase component I: trpE; anthranilate synthase/phosphoribosyltransferase: trpDG.
2. Anthranilate <=> N-(5-Phospho-D-ribosyl)anthranilate. N-(5-Phospho-D-ribosyl)anthranilate + Diphosphate <=> Anthranilate + 5-Phospho-alpha-D-ribose 1-diphosphate (R01073, EC 2.4.2.18). Catalysed by anthranilate synthase/phosphoribosyltransferase: trpDG.
3. N-(5-Phospho-D-ribosyl)anthranilate <=> 1-(2-Carboxyphenylamino)-1-deoxy-D-ribulose 5-phosphate (R03509, EC 5.3.1.24). Catalysed by phosphoribosylanthranilate isomerase: trpF (CFV97608_0352).
4. 1-(2-Carboxyphenylamino)-1-deoxy-D-ribulose 5-phosphate <=> Indoleglycerol phosphate. 1-(2-Carboxyphenylamino)-1-deoxy-D-ribulose 5-phosphate <=> Indoleglycerol phosphate + CO2 + H2O (R03508, EC 4.1.1.48). Catalysed by indole-3-glycerol phosphate synthase: trpC (CFV97608_0686).
5. Indoleglycerol phosphate <=> L-Tryptophan. L-Serine + Indoleglycerol phosphate <=> L-Tryptophan + D-Glyceraldehyde 3-phosphate + H2O (R02722, EC 4.2.1.20). Catalysed by tryptophan synthase alpha chain: trpA (CFV97608_0354); tryptophan synthase beta chain: trpB (CFV97608_0353).

[Tyrosine biosynthesis, chorismate => HPP => tyrosine (module M00025, partly present)]
1. Chorismate <=> Prephenate (R01715, EC 5.4.99.5). Catalysed by chorismate mutase / prephenate dehydratase: pheA (CFV97608_0271).
2. Prephenate <=> 3-(4-Hydroxyphenyl)pyruvate. Prephenate + NAD+ <=> 3-(4-Hydroxyphenyl)pyruvate + CO2 + NADH + H+ (R01728, EC 1.3.1.12). Catalysed by prephenate dehydrogenase: tyrA (CFV97608_1634).
3. 3-(4-Hydroxyphenyl)pyruvate <=> L-Tyrosine. L-Tyrosine + 2-Oxoglutarate <=> 3-(4-Hydroxyphenyl)pyruvate + L-Glutamate (R00734, EC 2.6.1.1, 2.6.1.9). Catalysed by aspartate aminotransferase: aspB (CFV97608_0960); histidinol-phosphate aminotransferase: hisC (CFV97608_0270).

[Further reactions]
* Prephenate => Phenylpyruvate. Prephenate <=> Phenylpyruvate + H2O + CO2 (R01373, EC 4.2.1.51). Catalysed by chorismate mutase / prephenate dehydratase: pheA.
* Phenylpyruvate <=> L-Phenylalanine. L-Phenylalanine + 2-Oxoglutarate <=> Phenylpyruvate + L-Glutamate (R00694, EC 2.6.1.1, 2.6.1.9). Catalysed by aspartate aminotransferase: aspB; histidinol-phosphate aminotransferase: hisC.
* L-Arogenate => L-Phenylalanine. L-Arogenate <=> L-Phenylalanine + H2O + CO2 (R00691, EC 4.2.1.51). Catalysed by chorismate mutase / prephenate dehydratase: pheA.
* Indoleglycerol phosphate <=> Indole. Indoleglycerol phosphate <=> Indole + D-Glyceraldehyde 3-phosphate (R02340, EC 4.2.1.20). Catalysed by tryptophan synthase alpha chain: trpA; tryptophan synthase beta chain: trpB.
* Indole => L-Tryptophan. L-Serine + Indole <=> L-Tryptophan + H2O (R00674, EC 4.2.1.20). Catalysed by tryptophan synthase alpha chain: trpA; tryptophan synthase beta chain: trpB.

[Modules complete in this genome]
* Shikimate pathway, phosphoenolpyruvate + erythrose-4P => chorismate (M00022)
* Tryptophan biosynthesis, chorismate => tryptophan (M00023)
